One subsystem of Andres (Talon-Jost/SynCom), a genome-scale metabolic model of an organism or community that the file does not name: 26 reactions and 4 genes.

1. Glycerol:NAD+ oxidoreductase, EC 1.1.1.21, 1.1.1.139
   NAD + Glycerol <-> H+ + NADH + D-Glyceraldehyde  (cytosol)
   Genes: gnl_DSMZ_unitig_0_quiver_consensus_1353390_1354496 or gnl_DSMZ_unitig_0_quiver_consensus_3168040_3167264

2. Glycerol:NADP+ oxidoreductase, EC 1.1.1.2
   NADP + Glycerol <-> H+ + NADPH + D-Glyceraldehyde  (cytosol)
   Genes: gnl_DSMZ_unitig_0_quiver_consensus_1986969_1985962 or gnl_DSMZ_unitig_0_quiver_consensus_3168040_3167264

3. Xylitol:NADP+ oxidoreductase, EC 1.1.1.21, 1.1.1.139
   NADP + Xylitol <-> H+ + NADPH + Xylose  (cytosol)
   Genes: gnl_DSMZ_unitig_0_quiver_consensus_3168040_3167264

4. L-Arabitol:NAD+ 1-oxidoreductase, EC 1.1.1.21, 1.1.1.139
   NAD + L-Lyxitol <-> H+ + NADH + L-Arabinose  (cytosol)
   Genes: gnl_DSMZ_unitig_0_quiver_consensus_3168040_3167264

5. L-Arabitol:NADP+ 1-oxidoreductase, EC 1.1.1.21, 1.1.1.139
   NADP + L-Lyxitol <-> H+ + NADPH + L-Arabinose  (cytosol)
   Genes: gnl_DSMZ_unitig_0_quiver_consensus_3168040_3167264

6. D-Glucitol:NADP+ 1-oxidoreductase, EC 1.1.1.21, 1.1.1.139
   NADP + Sorbitol <-> H+ + D-Glucose + NADPH  (cytosol)
   Genes: gnl_DSMZ_unitig_0_quiver_consensus_3168040_3167264

7. Propane-1,2-diol:NAD+ 1-oxidoreductase, EC 1.1.1.55
   NADP + 1,2-Propanediol <-> H+ + NADPH + Lactaldehyde  (cytosol)
   Genes: gnl_DSMZ_unitig_0_quiver_consensus_1987011_1985968 or gnl_DSMZ_unitig_0_quiver_consensus_3168040_3167264

8. Lactaldehyde:NAD+ 1-oxidoreductase, EC 1.1.1.21, 1.1.1.139
   NAD + Lactaldehyde <-> H+ + NADH + 2-Oxopropanal  (cytosol)
   Genes: gnl_DSMZ_unitig_0_quiver_consensus_3168040_3167264

9. (R)-Lactaldehyde:NAD+ oxidoreductase, EC 1.1.1.21, 1.1.1.139
   NAD + D-Lactaldehyde <-> H+ + NADH + 2-Oxopropanal  (cytosol)
   Genes: gnl_DSMZ_unitig_0_quiver_consensus_3168040_3167264

10. Lactaldehyde:NAD+ 1-oxidoreductase, EC 1.1.1.21, 1.1.1.139
   NAD + L-Lactaldehyde <-> H+ + NADH + 2-Oxopropanal  (cytosol)
   Genes: gnl_DSMZ_unitig_0_quiver_consensus_3168040_3167264

11. Alditol:NAD+ 1-oxidoreductase, EC 1.1.1.21, 1.1.1.139
   NAD + Alditol <-> H+ + NADH + Aldose  (cytosol)
   Genes: gnl_DSMZ_unitig_0_quiver_consensus_3168040_3167264

12. Alditol:NADP+ 1-oxidoreductase, EC 1.1.1.21, 1.1.1.139
   NADP + Alditol <-> H+ + NADPH + Aldose  (cytosol)
   Genes: gnl_DSMZ_unitig_0_quiver_consensus_3168040_3167264

13. galactitol:NAD+ 1-oxidoreductase, EC 1.1.1.21, 1.1.1.139
   H+ + NADH + Galactose <-> NAD + Dulcose  (cytosol)
   Genes: gnl_DSMZ_unitig_0_quiver_consensus_3168040_3167264

14. galactitol:NADP+ 1-oxidoreductase, EC 1.1.1.21, 1.1.1.139
   H+ + NADPH + Galactose <-> NADP + Dulcose  (cytosol)
   Genes: gnl_DSMZ_unitig_0_quiver_consensus_3168040_3167264

15. galactitol:NAD+ 1-oxidoreductase, EC 1.1.1.21, 1.1.1.139
   H+ + NADH + beta D-Galactose <-> NAD + Dulcose  (cytosol)
   Genes: gnl_DSMZ_unitig_0_quiver_consensus_3168040_3167264

16. galactitol:NAD+ 1-oxidoreductase, EC 1.1.1.21, 1.1.1.139
   H+ + NADH + alpha-D-Galactose <-> NAD + Dulcose  (cytosol)
   Genes: gnl_DSMZ_unitig_0_quiver_consensus_3168040_3167264

17. galactitol:NADP+ 1-oxidoreductase, EC 1.1.1.21, 1.1.1.139
   H+ + NADPH + beta D-Galactose <-> NADP + Dulcose  (cytosol)
   Genes: gnl_DSMZ_unitig_0_quiver_consensus_3168040_3167264

18. galactitol:NADP+ 1-oxidoreductase, EC 1.1.1.21, 1.1.1.139
   H+ + NADPH + alpha-D-Galactose <-> NADP + Dulcose  (cytosol)
   Genes: gnl_DSMZ_unitig_0_quiver_consensus_3168040_3167264

19. xylitol:NADP+ oxidoreductase, EC 1.1.1.21, 1.1.1.139
   NADP + Xylitol <-> H+ + NADPH + alpha-D-Xylose  (cytosol)
   Genes: gnl_DSMZ_unitig_0_quiver_consensus_3168040_3167264

20. xylitol:NADP+ oxidoreductase, EC 1.1.1.21, 1.1.1.139
   NADP + Xylitol <-> H+ + NADPH + beta-D-Xylose  (cytosol)
   Genes: gnl_DSMZ_unitig_0_quiver_consensus_3168040_3167264

21. L-Arabitol:NAD+ 1-oxidoreductase, EC 1.1.1.21, 1.1.1.139
   NAD + L-Lyxitol <-> H+ + NADH + beta-L-Arabinose  (cytosol)
   Genes: gnl_DSMZ_unitig_0_quiver_consensus_3168040_3167264

22. L-Arabitol:NADP+ 1-oxidoreductase, EC 1.1.1.21, 1.1.1.139
   NADP + L-Lyxitol <-> H+ + NADPH + beta-L-Arabinose  (cytosol)
   Genes: gnl_DSMZ_unitig_0_quiver_consensus_3168040_3167264

23. L-Arabitol:NAD+ 1-oxidoreductase, EC 1.1.1.21, 1.1.1.139
   NAD + L-Lyxitol <-> H+ + NADH + alpha-L-Arabinose  (cytosol)
   Genes: gnl_DSMZ_unitig_0_quiver_consensus_3168040_3167264

24. L-Arabitol:NADP+ 1-oxidoreductase, EC 1.1.1.21, 1.1.1.139
   NADP + L-Lyxitol <-> H+ + NADPH + alpha-L-Arabinose  (cytosol)
   Genes: gnl_DSMZ_unitig_0_quiver_consensus_3168040_3167264

25. Propane-1,2-diol:NAD+ 1-oxidoreductase, EC 1.1.1.55
   NADP + (2S)-propane-1,2-diol <-> H+ + NADPH + L-Lactaldehyde  (cytosol)
   Genes: gnl_DSMZ_unitig_0_quiver_consensus_1987011_1985968 or gnl_DSMZ_unitig_0_quiver_consensus_3168040_3167264

26. Propane-1,2-diol:NAD+ 1-oxidoreductase, EC 1.1.1.21, 1.1.1.139
   NADP + (R)-1,2-Propanediol <-> H+ + NADPH + D-Lactaldehyde  (cytosol)
   Genes: gnl_DSMZ_unitig_0_quiver_consensus_3168040_3167264

Subsystem: D-galactose degradation IV